# Metabolic pathways - Halomonas sp. NyZ770 (part 2 of 5)
KEGG pathway hany01100
Organism: Halomonas sp. NyZ770 (Prokaryotes > Bacteria > other Gammaproteobacteria > Halomonas)
The steps and any description are KEGG's general ones. This genome's genes are matched to them by orthology.
Only part of this genome's gene assignments is listed here.

Cobalamin biosynthesis, cobyrinate a,c-diamide => cobalamin (module M00122, complete in this genome):
2. Adenosyl cobyrinate a,c diamide <=> Adenosyl cobyrinate hexaamide. Reaction R05225.
3. Adenosyl cobyrinate hexaamide <=> Adenosyl cobinamide. ATP + Adenosyl cobyrinate hexaamide + (R)-1-Aminopropan-2-ol <=> ADP + Orthophosphate + Adenosyl cobinamide (R07302, EC 6.3.1.10). Catalysed by adenosylcobinamide-phosphate synthase: cbiB (LG409_10600).
4. Adenosyl cobinamide <=> Adenosyl cobinamide phosphate. Adenosyl cobinamide + ATP <=> Adenosyl cobinamide phosphate + ADP (R05221, EC 2.7.1.156). Catalysed by adenosylcobinamide kinase / adenosylcobinamide-phosphate guanylyltransferase: LG409_10590. Alternatively: Adenosyl cobinamide + GTP <=> Adenosyl cobinamide phosphate + GDP (R06558, EC 2.7.1.156). Catalysed by adenosylcobinamide kinase / adenosylcobinamide-phosphate guanylyltransferase: LG409_10590.
  Alternative to steps 3-4: Adenosyl cobyrinate hexaamide <=> Adenosyl cobinamide phosphate. Adenosyl cobyrinate hexaamide + D-1-Aminopropan-2-ol O-phosphate + ATP <=> Adenosyl cobinamide phosphate + ADP + Orthophosphate (R06529, EC 6.3.1.10). Catalysed by adenosylcobinamide-phosphate synthase: cbiB.
5. Adenosyl cobinamide phosphate <=> Adenosine-GDP-cobinamide. Adenosyl cobinamide phosphate + GTP <=> Adenosine-GDP-cobinamide + Diphosphate (R05222, EC 2.7.7.62). Catalysed by adenosylcobinamide kinase / adenosylcobinamide-phosphate guanylyltransferase: LG409_10590.
6. New starting compound: Dimethylbenzimidazole <=> N1-(5-Phospho-alpha-D-ribosyl)-5,6-dimethylbenzimidazole. Nicotinate D-ribonucleotide + Dimethylbenzimidazole <=> Nicotinate + N1-(5-Phospho-alpha-D-ribosyl)-5,6-dimethylbenzimidazole + H+ (R04148, EC 2.4.2.21). Catalysed by nicotinate-nucleotide--dimethylbenzimidazole phosphoribosyltransferase: cobT (LG409_10605).
7. N1-(5-Phospho-alpha-D-ribosyl)-5,6-dimethylbenzimidazole <=> alpha-Ribazole. Reaction R04594.
8. Adenosine-GDP-cobinamide + alpha-Ribazole <=> Cobamide coenzyme. Reaction R05223.

UDP-MurNAc biosynthesis, Fru-6P => UDP-MurNAc (module M00995, complete in this genome):
1. D-Fructose 6-phosphate <=> D-Glucosamine 6-phosphate. L-Glutamine + D-Fructose 6-phosphate <=> L-Glutamate + D-Glucosamine 6-phosphate (R00768, EC 2.6.1.16). Catalysed by glutamine---fructose-6-phosphate transaminase (isomerizing): glmS (LG409_06205), glmS (LG409_18410).
2. D-Glucosamine 6-phosphate <=> alpha-D-Glucosamine 1-phosphate. alpha-D-Glucosamine 1-phosphate <=> D-Glucosamine 6-phosphate (R02060, EC 5.4.2.10). Catalysed by phosphoglucosamine mutase: glmM (LG409_01735), glmM (LG409_06210).
3. alpha-D-Glucosamine 1-phosphate <=> N-Acetyl-alpha-D-glucosamine 1-phosphate. Acetyl-CoA + alpha-D-Glucosamine 1-phosphate <=> CoA + N-Acetyl-alpha-D-glucosamine 1-phosphate (R05332, EC 2.3.1.157). Catalysed by bifunctional UDP-N-acetylglucosamine pyrophosphorylase / glucosamine-1-phosphate N-acetyltransferase: glmU (LG409_18415).
4. N-Acetyl-alpha-D-glucosamine 1-phosphate <=> UDP-N-acetyl-alpha-D-glucosamine. UTP + N-Acetyl-alpha-D-glucosamine 1-phosphate <=> Diphosphate + UDP-N-acetyl-alpha-D-glucosamine (R00416, EC 2.7.7.23). Catalysed by bifunctional UDP-N-acetylglucosamine pyrophosphorylase / glucosamine-1-phosphate N-acetyltransferase: glmU.
5. UDP-N-acetyl-alpha-D-glucosamine <=> UDP-N-acetyl-3-(1-carboxyvinyl)-D-glucosamine. Phosphoenolpyruvate + UDP-N-acetyl-alpha-D-glucosamine <=> UDP-N-acetyl-3-(1-carboxyvinyl)-D-glucosamine + Orthophosphate (R00660, EC 2.5.1.7). Catalysed by UDP-N-acetylglucosamine 1-carboxyvinyltransferase: murA (LG409_07025).
6. UDP-N-acetyl-3-(1-carboxyvinyl)-D-glucosamine <=> UDP-N-acetylmuramate. UDP-N-acetylmuramate + NAD+ <=> UDP-N-acetyl-3-(1-carboxyvinyl)-D-glucosamine + NADH + H+ (R03191, EC 1.3.1.98). Catalysed by UDP-N-acetylmuramate dehydrogenase: murB (LG409_07280). Alternatively: UDP-N-acetylmuramate + NADP+ <=> UDP-N-acetyl-3-(1-carboxyvinyl)-D-glucosamine + NADPH + H+ (R03192, EC 1.3.1.98). Catalysed by UDP-N-acetylmuramate dehydrogenase: murB.

Shikimate pathway, phosphoenolpyruvate + erythrose-4P => chorismate (module M00022, complete in this genome):
1. Phosphoenolpyruvate + D-Erythrose 4-phosphate <=> 2-Dehydro-3-deoxy-D-arabino-heptonate 7-phosphate. Phosphoenolpyruvate + D-Erythrose 4-phosphate + H2O <=> 2-Dehydro-3-deoxy-D-arabino-heptonate 7-phosphate + Orthophosphate (R01826, EC 2.5.1.54). Catalysed by 3-deoxy-7-phosphoheptulonate synthase: LG409_07490.
2. 2-Dehydro-3-deoxy-D-arabino-heptonate 7-phosphate <=> 3-Dehydroquinate. 2-Dehydro-3-deoxy-D-arabino-heptonate 7-phosphate <=> 3-Dehydroquinate + Orthophosphate (R03083, EC 4.2.3.4). Catalysed by 3-dehydroquinate synthase: aroB (LG409_14520).
3. 3-Dehydroquinate <=> 3-Dehydroshikimate. 3-Dehydroquinate <=> 3-Dehydroshikimate + H2O (R03084, EC 4.2.1.10). Catalysed by 3-dehydroquinate dehydratase II: aroQ (LG409_17205), aroQ (LG409_18000).
4. 3-Dehydroshikimate <=> Shikimate. Shikimate + NADP+ <=> 3-Dehydroshikimate + NADPH + H+ (R02413, EC 1.1.1.25). Catalysed by shikimate dehydrogenase: aroE (LG409_14990).
5. Shikimate <=> Shikimate 3-phosphate. ATP + Shikimate <=> ADP + Shikimate 3-phosphate (R02412, EC 2.7.1.71). Catalysed by shikimate kinase: aroK (LG409_14525).
6. Shikimate 3-phosphate <=> 5-O-(1-Carboxyvinyl)-3-phosphoshikimate. Reaction R03460.
7. 5-O-(1-Carboxyvinyl)-3-phosphoshikimate <=> Chorismate. 5-O-(1-Carboxyvinyl)-3-phosphoshikimate <=> Chorismate + Orthophosphate (R01714, EC 4.2.3.5). Catalysed by chorismate synthase: aroC (LG409_11835).

Histidine biosynthesis, PRPP => histidine (module M00026, complete in this genome):
1. 5-Phospho-alpha-D-ribose 1-diphosphate <=> 1-(5-Phospho-D-ribosyl)-ATP. 1-(5-Phospho-D-ribosyl)-ATP + Diphosphate <=> ATP + 5-Phospho-alpha-D-ribose 1-diphosphate (R01071, EC 2.4.2.17). Catalysed by ATP phosphoribosyltransferase: hisG (LG409_07030).
2. 1-(5-Phospho-D-ribosyl)-ATP <=> Phosphoribosyl-AMP. Reaction R04035.
3. Phosphoribosyl-AMP <=> 5-(5-Phospho-D-ribosylaminoformimino)-1-(5-phosphoribosyl)-imidazole-4-carboxamide. Phosphoribosyl-AMP + H2O <=> 5-(5-Phospho-D-ribosylaminoformimino)-1-(5-phosphoribosyl)-imidazole-4-carboxamide (R04037, EC 3.5.4.19). Catalysed by phosphoribosyl-AMP cyclohydrolase: hisI (LG409_08875).
4. 5-(5-Phospho-D-ribosylaminoformimino)-1-(5-phosphoribosyl)-imidazole-4-carboxamide <=> N-(5'-Phospho-D-1'-ribulosylformimino)-5-amino-1-(5''-phospho-D-ribosyl)-4-imidazolecarboxamide (R04640, EC 5.3.1.16). Catalysed by phosphoribosylformimino-5-aminoimidazole carboxamide ribotide isomerase: hisA (LG409_02490).
5. N-(5'-Phospho-D-1'-ribulosylformimino)-5-amino-1-(5''-phospho-D-ribosyl)-4-imidazolecarboxamide <=> D-erythro-1-(Imidazol-4-yl)glycerol 3-phosphate. N-(5'-Phospho-D-1'-ribulosylformimino)-5-amino-1-(5''-phospho-D-ribosyl)-4-imidazolecarboxamide + L-Glutamine <=> D-erythro-1-(Imidazol-4-yl)glycerol 3-phosphate + 1-(5'-Phosphoribosyl)-5-amino-4-imidazolecarboxamide + L-Glutamate (R04558, EC 4.3.2.10). Catalysed by imidazole glycerol-phosphate synthase subunit HisF: hisF (LG409_02485); imidazole glycerol-phosphate synthase subunit HisH: hisH (LG409_02495).
6. D-erythro-1-(Imidazol-4-yl)glycerol 3-phosphate <=> 3-(Imidazol-4-yl)-2-oxopropyl phosphate. Reaction R03457.
7. 3-(Imidazol-4-yl)-2-oxopropyl phosphate <=> L-Histidinol phosphate. Reaction R03243.
8. L-Histidinol phosphate <=> L-Histidinol. Reaction R03013.
9. L-Histidinol <=> L-Histidinal. L-Histidinol + NAD+ <=> L-Histidinal + NADH + H+ (R03012, EC 1.1.1.23). Catalysed by histidinol dehydrogenase: hisD (LG409_07035).
10. L-Histidinal <=> L-Histidine. L-Histidinal + H2O + NAD+ <=> L-Histidine + NADH + H+ (R01163, EC 1.1.1.23). Catalysed by histidinol dehydrogenase: hisD.

Citrate cycle, second carbon oxidation, 2-oxoglutarate => oxaloacetate (module M00011, complete in this genome):
1. 2-Oxoglutarate + Enzyme N6-(lipoyl)lysine => [Dihydrolipoyllysine-residue succinyltransferase] S-succinyldihydrolipoyllysine. Reaction R00621 then R03316 or R01700.
2. [Dihydrolipoyllysine-residue succinyltransferase] S-succinyldihydrolipoyllysine => Succinyl-CoA + Enzyme N6-(dihydrolipoyl)lysine. Succinyl-CoA + Enzyme N6-(dihydrolipoyl)lysine <=> CoA + [Dihydrolipoyllysine-residue succinyltransferase] S-succinyldihydrolipoyllysine (R02570, EC 2.3.1.61). Catalysed by 2-oxoglutarate dehydrogenase E2 component (dihydrolipoamide succinyltransferase): odhB (LG409_12880).
3. Enzyme N6-(dihydrolipoyl)lysine <=> Enzyme N6-(lipoyl)lysine. Enzyme N6-(dihydrolipoyl)lysine + NAD+ <=> Enzyme N6-(lipoyl)lysine + NADH + H+ (R07618, EC 1.8.1.4). Catalysed by dihydrolipoyl dehydrogenase: lpdA (LG409_12875).
4. Succinyl-CoA <=> Succinate. ATP + Succinate + CoA <=> ADP + Orthophosphate + Succinyl-CoA (R00405, EC 6.2.1.5). Catalysed by succinyl-CoA synthetase alpha subunit: sucD (LG409_12865); succinyl-CoA synthetase beta subunit: sucC (LG409_12870).
5. Succinate <=> Fumarate. Reaction R02164 (sdhA, sdhC, sdhD, frdA), as in step 6 of module M00982.
6. Fumarate <=> (S)-Malate. Reaction R01082 (LG409_08690), as in step 7 of module M00982.
7. (S)-Malate <=> Oxaloacetate. Reaction R00342 (LG409_06000), as in step 8 of module M00982. Alternatively: Reaction R00361 (mqo), as in step 8 of module M00982.

Ornithine biosynthesis, glutamate => ornithine (module M00028, complete in this genome):
1. L-Glutamate <=> N-Acetyl-L-glutamate. Acetyl-CoA + L-Glutamate <=> CoA + N-Acetyl-L-glutamate (R00259, EC 2.3.1.1). Catalysed by amino-acid N-acetyltransferase: argA (LG409_14290).
2. N-Acetyl-L-glutamate <=> N-Acetyl-L-glutamate 5-phosphate. ATP + N-Acetyl-L-glutamate <=> ADP + N-Acetyl-L-glutamate 5-phosphate (R02649, EC 2.7.2.8). Catalysed by acetylglutamate kinase: argB (LG409_15725).
3. N-Acetyl-L-glutamate 5-phosphate <=> N-Acetyl-L-glutamate 5-semialdehyde. N-Acetyl-L-glutamate 5-semialdehyde + Orthophosphate + NADP+ <=> N-Acetyl-L-glutamate 5-phosphate + NADPH + H+ (R03443, EC 1.2.1.38). Catalysed by N-acetyl-gamma-glutamyl-phosphate reductase: argC (LG409_18525).
4. N-Acetyl-L-glutamate 5-semialdehyde <=> N-Acetylornithine. N-Acetylornithine + 2-Oxoglutarate <=> N-Acetyl-L-glutamate 5-semialdehyde + L-Glutamate (R02283, EC 2.6.1.11). Catalysed by acetylornithine/N-succinyldiaminopimelate aminotransferase: LG409_04760.
5. N-Acetylornithine <=> L-Ornithine. N-Acetylornithine + H2O <=> Acetate + L-Ornithine (R00669, EC 3.5.1.16). Catalysed by acetylornithine deacetylase: argE (LG409_01375).

Leucine degradation, leucine => acetoacetate + acetyl-CoA (module M00036, complete in this genome):
1. L-Leucine <=> 4-Methyl-2-oxopentanoate. Reaction R01090.
2. 4-Methyl-2-oxopentanoate + Enzyme N6-(lipoyl)lysine => [Dihydrolipoyllysine-residue (2-methylpropanoyl)transferase] S-(3-methylbutanoyl)dihydrolipoyllysine. 4-Methyl-2-oxopentanoate + Thiamin diphosphate <=> 3-Methyl-1-hydroxybutyl-ThPP + CO2 (R07601, EC 1.2.4.4). Catalysed by 2-oxoisovalerate dehydrogenase E1 component subunit alpha: LG409_09285. Then: 3-Methyl-1-hydroxybutyl-ThPP + Enzyme N6-(lipoyl)lysine <=> [Dihydrolipoyllysine-residue (2-methylpropanoyl)transferase] S-(3-methylbutanoyl)dihydrolipoyllysine + Thiamin diphosphate (R07602, EC 1.2.4.4). Catalysed by 2-oxoisovalerate dehydrogenase E1 component subunit alpha: LG409_09285.
3. [Dihydrolipoyllysine-residue (2-methylpropanoyl)transferase] S-(3-methylbutanoyl)dihydrolipoyllysine <=> 3-Methylbutanoyl-CoA + Enzyme N6-(dihydrolipoyl)lysine. 3-Methylbutanoyl-CoA + Enzyme N6-(dihydrolipoyl)lysine <=> CoA + [Dihydrolipoyllysine-residue (2-methylpropanoyl)transferase] S-(3-methylbutanoyl)dihydrolipoyllysine (R04097, EC 2.3.1.168). Catalysed by 2-oxoisovalerate dehydrogenase E2 component (dihydrolipoyl transacylase): LG409_09275.
4. Enzyme N6-(dihydrolipoyl)lysine <=> Enzyme N6-(lipoyl)lysine. Reaction R07618 (lpdA), as in step 3 of module M00011.
5. From the product of step 3: 3-Methylbutanoyl-CoA <=> 3-Methylcrotonyl-CoA. Reaction R04095.
6. 3-Methylcrotonyl-CoA <=> 3-Methylglutaconyl-CoA. Reaction R04138.
7. 3-Methylglutaconyl-CoA <=> (S)-3-Hydroxy-3-methylglutaryl-CoA. Reaction R02085.
8. (S)-3-Hydroxy-3-methylglutaryl-CoA <=> Acetoacetate. (S)-3-Hydroxy-3-methylglutaryl-CoA <=> Acetyl-CoA + Acetoacetate (R01360, EC 4.1.3.4). Catalysed by hydroxymethylglutaryl-CoA lyase: LG409_17320.

Glyoxylate cycle (module M00012, complete in this genome):
1. Acetyl-CoA + Oxaloacetate <=> Citrate. Citrate + CoA <=> Acetyl-CoA + H2O + Oxaloacetate (R00351, EC 2.3.3.1, 2.3.3.5). Catalysed by citrate synthase: gltA (LG409_12910); 2-methylcitrate synthase: prpC.
2. Citrate <=> cis-Aconitate. Citrate <=> cis-Aconitate + H2O (R01325, EC 4.2.1.3). Catalysed by aconitate hydratase 2 / 2-methylisocitrate dehydratase: acnB; aconitate hydratase A / 2-methylisocitrate dehydratase: acnA.
3. cis-Aconitate <=> Isocitrate. Isocitrate <=> cis-Aconitate + H2O (R01900, EC 4.2.1.3). Catalysed by aconitate hydratase 2 / 2-methylisocitrate dehydratase: acnB; aconitate hydratase A / 2-methylisocitrate dehydratase: acnA.
4. Isocitrate <=> Glyoxylate. Reaction R00479.
5. Acetyl-CoA + Glyoxylate <=> (S)-Malate. (S)-Malate + CoA <=> Acetyl-CoA + H2O + Glyoxylate (R00472, EC 2.3.3.9). Catalysed by malate synthase: LG409_17790.
6. (S)-Malate <=> Oxaloacetate. Reaction R00342 (LG409_06000), as in step 8 of module M00982.

Pentose phosphate pathway, non-oxidative phase, fructose-6P => ribose-5P (module M00007, complete in this genome):
1. D-Fructose 6-phosphate + D-Glyceraldehyde 3-phosphate <=> D-Erythrose 4-phosphate + D-Xylulose 5-phosphate (R01067, EC 2.2.1.1). Catalysed by transketolase: tkt (LG409_00310).
2. D-Erythrose 4-phosphate + D-Fructose 6-phosphate <=> Sedoheptulose 7-phosphate + D-Glyceraldehyde 3-phosphate. Sedoheptulose 7-phosphate + D-Glyceraldehyde 3-phosphate <=> D-Erythrose 4-phosphate + D-Fructose 6-phosphate (R08575, EC 2.2.1.2). Catalysed by transaldolase: tal (LG409_11230).
3. Sedoheptulose 7-phosphate + D-Glyceraldehyde 3-phosphate <=> D-Ribose 5-phosphate + D-Xylulose 5-phosphate (R01641, EC 2.2.1.1). Catalysed by transketolase: tkt.
4. D-Xylulose 5-phosphate <=> D-Ribulose 5-phosphate. D-Ribulose 5-phosphate <=> D-Xylulose 5-phosphate (R01529, EC 5.1.3.1). Catalysed by ribulose-phosphate 3-epimerase: rpe (LG409_11545).
5. D-Ribulose 5-phosphate <=> D-Ribose 5-phosphate. D-Ribose 5-phosphate <=> D-Ribulose 5-phosphate (R01056, EC 5.3.1.6). Catalysed by ribose 5-phosphate isomerase A: rpiA (LG409_00140).

Biotin biosynthesis, pimeloyl-ACP/CoA => biotin (module M00123, complete in this genome):
1. Pimeloyl-[acyl-carrier protein] <=> 8-Amino-7-oxononanoate. Pimeloyl-[acyl-carrier protein] + L-Alanine <=> 8-Amino-7-oxononanoate + Acyl-carrier protein + CO2 (R10124, EC 2.3.1.47). Catalysed by 8-amino-7-oxononanoate synthase: bioF (LG409_15065).
2. New starting compound: Pimeloyl-CoA <=> 8-Amino-7-oxononanoate. Pimeloyl-CoA + L-Alanine <=> 8-Amino-7-oxononanoate + CoA + CO2 (R03210, EC 2.3.1.47). Catalysed by 8-amino-7-oxononanoate synthase: bioF.
3. 8-Amino-7-oxononanoate <=> 7,8-Diaminononanoate. S-Adenosyl-L-methionine + 8-Amino-7-oxononanoate <=> S-Adenosyl-4-methylthio-2-oxobutanoate + 7,8-Diaminononanoate (R03231, EC 2.6.1.62). Catalysed by adenosylmethionine---8-amino-7-oxononanoate aminotransferase: bioA (LG409_15085).
4. 7,8-Diaminononanoate <=> Dethiobiotin. ATP + 7,8-Diaminononanoate + CO2 <=> ADP + Orthophosphate + Dethiobiotin (R03182, EC 6.3.3.3). Catalysed by dethiobiotin synthetase: bioD (LG409_15080).
5. Dethiobiotin <=> Biotin. Dethiobiotin + Sulfur donor + 2 S-Adenosyl-L-methionine + 2 e- + 2 H+ <=> Biotin + 2 L-Methionine + 2 5'-Deoxyadenosine (R01078, EC 2.8.1.6). Catalysed by biotin synthase: bioB (LG409_15060).

Pyridoxal phosphate biosynthesis, erythrose-4P => pyridoxal-P (module M00124, complete in this genome):
1. D-Erythrose 4-phosphate <=> 4-Phospho-D-erythronate. Reaction R01825.
2. 4-Phospho-D-erythronate <=> 2-Oxo-3-hydroxy-4-phosphobutanoate. 4-Phospho-D-erythronate + NAD+ <=> 2-Oxo-3-hydroxy-4-phosphobutanoate + NADH + H+ (R04210, EC 1.1.1.290). Catalysed by erythronate-4-phosphate dehydrogenase: pdxB (LG409_12595).
3. 2-Oxo-3-hydroxy-4-phosphobutanoate <=> O-Phospho-4-hydroxy-L-threonine. O-Phospho-4-hydroxy-L-threonine + 2-Oxoglutarate <=> 2-Oxo-3-hydroxy-4-phosphobutanoate + L-Glutamate (R05085, EC 2.6.1.52). Catalysed by phosphoserine aminotransferase: serC (LG409_08395).
4. O-Phospho-4-hydroxy-L-threonine <=> 2-Amino-3-oxo-4-phosphonooxybutyrate. O-Phospho-4-hydroxy-L-threonine + NAD+ <=> 2-Amino-3-oxo-4-phosphonooxybutyrate + NADH + H+ (R05681, EC 1.1.1.262). Catalysed by 4-hydroxythreonine-4-phosphate dehydrogenase: pdxA (LG409_04215).
5. 2-Amino-3-oxo-4-phosphonooxybutyrate <=> 3-Amino-2-oxopropyl phosphate. 2-Amino-3-oxo-4-phosphonooxybutyrate <=> 3-Amino-2-oxopropyl phosphate + CO2 (R07406, EC 1.1.1.262). Catalysed by 4-hydroxythreonine-4-phosphate dehydrogenase: pdxA.
6. 3-Amino-2-oxopropyl phosphate <=> Pyridoxine phosphate. 3-Amino-2-oxopropyl phosphate + 1-Deoxy-D-xylulose 5-phosphate <=> Pyridoxine phosphate + Orthophosphate + 2 H2O (R05838, EC 2.6.99.2). Catalysed by pyridoxine 5-phosphate synthase: pdxJ (LG409_07545).
7. Pyridoxine phosphate <=> Pyridoxal phosphate. Reaction R00278.

Pyrimidine deoxyribonucleotide biosynthesis, UDP => dTTP (module M00938, complete in this genome):
1. UDP <=> dUDP. Reaction R02018 (nrdE, nrdF), as in step 7 of module M00053.
2. dUDP <=> dUTP. Reaction R02331 (ndk), as in step 8 of module M00053.
3. dUTP <=> dUMP. dUTP + H2O <=> dUMP + Diphosphate (R02100, EC 3.6.1.23). Catalysed by dUTP diphosphatase: dut (LG409_15715).
4. dUMP <=> dTMP. Reaction R02101 or R06613.
5. dTMP <=> dTDP. ATP + dTMP <=> ADP + dTDP (R02094, EC 2.7.4.9). Catalysed by dTMP kinase: tmk (LG409_07355).
6. dTDP <=> dTTP. ATP + dTDP <=> ADP + dTTP (R02093, EC 2.7.4.6). Catalysed by nucleoside-diphosphate kinase: ndk.

Pyrimidine degradation, uracil => beta-alanine, thymine => 3-aminoisobutanoate (module M00046, complete in this genome):
1. Uracil <=> 5,6-Dihydrouracil. 5,6-Dihydrouracil + NAD+ <=> Uracil + NADH + H+ (R00977, EC 1.3.1.1). Catalysed by dihydropyrimidine dehydrogenase (NAD+) subunit PreA: preA (LG409_16170).
2. 5,6-Dihydrouracil <=> 3-Ureidopropionate. 5,6-Dihydrouracil + H2O <=> 3-Ureidopropionate (R02269, EC 3.5.2.2). Catalysed by dihydropyrimidinase: hydA (LG409_16160).
3. 3-Ureidopropionate <=> beta-Alanine. Reaction R00905.
4. New starting compound: Thymine <=> (R)-5,6-Dihydrothymine. (R)-5,6-Dihydrothymine + NAD+ <=> Thymine + NADH + H+ (R11026, EC 1.3.1.1). Catalysed by dihydropyrimidine dehydrogenase (NAD+) subunit PreA: preA.
5. (R)-5,6-Dihydrothymine <=> (R)-3-Ureidoisobutyrate. (R)-5,6-Dihydrothymine + H2O <=> (R)-3-Ureidoisobutyrate (R03055, EC 3.5.2.2). Catalysed by dihydropyrimidinase: hydA.
6. (R)-3-Ureidoisobutyrate <=> (R)-3-Amino-2-methylpropanoate. Reaction R04666.

Polyamine biosynthesis, arginine => agmatine => putrescine => spermidine (module M00133, complete in this genome):
1. L-Arginine <=> Agmatine. L-Arginine <=> Agmatine + CO2 (R00566, EC 4.1.1.19). Catalysed by arginine decarboxylase: speA (LG409_02850).
2. Agmatine <=> Putrescine. Agmatine + H2O <=> Putrescine + Urea (R01157, EC 3.5.3.11). Catalysed by agmatinase: speB (LG409_16955).
3. New starting compound: S-Adenosyl-L-methionine <=> S-Adenosylmethioninamine. S-Adenosyl-L-methionine + H+ <=> S-Adenosylmethioninamine + CO2 (R00178, EC 4.1.1.50). Catalysed by S-adenosylmethionine decarboxylase: speD (LG409_04185).
4. S-Adenosylmethioninamine + Putrescine <=> Spermidine. S-Adenosylmethioninamine + Putrescine <=> 5'-Methylthioadenosine + Spermidine (R01920, EC 2.5.1.16). Catalysed by spermidine synthase: speE (LG409_17605).

ADP-LDmanHep biosynthesis, sedoheptulose-7P => ADP-LDmanHep (module M00064, complete in this genome):
1. Sedoheptulose 7-phosphate <=> D-glycero-beta-D-manno-Heptose 7-phosphate. Reaction R05645.
2. D-glycero-beta-D-manno-Heptose 7-phosphate <=> D-glycero-beta-D-manno-Heptose 1,7-bisphosphate. ATP + D-glycero-beta-D-manno-Heptose 7-phosphate <=> ADP + D-glycero-beta-D-manno-Heptose 1,7-bisphosphate (R05646, EC 2.7.1.167). Catalysed by D-beta-D-heptose 7-phosphate kinase / D-beta-D-heptose 1-phosphate adenosyltransferase: hldE (LG409_00085).
3. D-glycero-beta-D-manno-Heptose 1,7-bisphosphate <=> D-glycero-beta-D-manno-Heptose 1-phosphate. D-glycero-beta-D-manno-Heptose 1,7-bisphosphate + H2O <=> D-glycero-beta-D-manno-Heptose 1-phosphate + Orthophosphate (R05647, EC 3.1.3.82). Catalysed by D-glycero-D-manno-heptose 1,7-bisphosphate phosphatase: gmhB (LG409_00025).
4. D-glycero-beta-D-manno-Heptose 1-phosphate <=> ADP-D-glycero-beta-D-manno-heptose. ATP + D-glycero-beta-D-manno-Heptose 1-phosphate <=> Diphosphate + ADP-D-glycero-beta-D-manno-heptose (R05644, EC 2.7.7.70). Catalysed by D-beta-D-heptose 7-phosphate kinase / D-beta-D-heptose 1-phosphate adenosyltransferase: hldE.
5. ADP-D-glycero-beta-D-manno-heptose <=> ADP-L-glycero-beta-D-manno-heptose (R05176, EC 5.1.3.20). Catalysed by ADP-L-glycero-D-manno-heptose 6-epimerase: rfaD (LG409_00045).

Glycine cleavage system (module M00621, complete in this genome):
1. Glycine + Lipoylprotein <=> [Protein]-S8-aminomethyldihydrolipoyllysine + CO2 (R03425, EC 1.4.4.2). Catalysed by glycine cleavage system P protein (glycine dehydrogenase): gcvP (LG409_08515).
2. [Protein]-S8-aminomethyldihydrolipoyllysine + Tetrahydrofolate <=> Dihydrolipoylprotein + 5,10-Methylenetetrahydrofolate + Ammonia (R04125, EC 2.1.2.10). Catalysed by glycine cleavage system T protein (aminomethyltransferase): gcvT (LG409_08530).
3. Dihydrolipoylprotein <=> Lipoylprotein. Dihydrolipoylprotein + NAD+ <=> Lipoylprotein + NADH + H+ (R03815, EC 1.8.1.4). Catalysed by dihydrolipoyl dehydrogenase: lpdA.
4. From the substrate of step 2: Glycine + Tetrahydrofolate <=> Ammonia + 5,10-Methylenetetrahydrofolate. Glycine + Tetrahydrofolate + NAD+ <=> 5,10-Methylenetetrahydrofolate + Ammonia + CO2 + NADH + H+ (R01221, EC 1.4.1.27). Catalysed by glycine cleavage system P protein (glycine dehydrogenase): gcvP; dihydrolipoyl dehydrogenase: lpdA; glycine cleavage system T protein (aminomethyltransferase): gcvT; glycine cleavage system H protein: gcvH (LG409_08520).

Lipoic acid biosynthesis, plants and bacteria, octanoyl-ACP => dihydrolipoyl-E2/H (module M00881, complete in this genome):
1. Octanoyl-[acp] <=> [Lipoyl-carrier protein E2]-N6-octanoyl-L-lysine. Octanoyl-[acp] + Lipoyl-carrier protein E2 <=> [Lipoyl-carrier protein E2]-N6-octanoyl-L-lysine + Acyl-carrier protein (R12427, EC 2.3.1.181). Catalysed by lipoyl(octanoyl) transferase: lipB (LG409_10205).
2. [Lipoyl-carrier protein E2]-N6-octanoyl-L-lysine <=> Enzyme N6-(dihydrolipoyl)lysine. [Lipoyl-carrier protein E2]-N6-octanoyl-L-lysine + [Fe-S] cluster scaffold protein carrying a [4Fe-4S]2+ cluster + 2 S-Adenosyl-L-methionine + 2 Reduced [2Fe-2S] ferredoxin + 8 H+ <=> Enzyme N6-(dihydrolipoyl)lysine + [Fe-S] cluster scaffold protein + 2 Hydrogen sulfide + 4 Fe2+ + 2 L-Methionine + 2 5'-Deoxyadenosine + 2 Oxidized [2Fe-2S] ferredoxin (R12423, EC 2.8.1.8). Catalysed by lipoyl synthase: lipA (LG409_10200).
3. From the substrate of step 1: Octanoyl-[acp] <=> [Glycine cleavage system H]-N6-octanoyl-L-lysine. Octanoyl-[acp] + Glycine cleavage system H <=> [Glycine cleavage system H]-N6-octanoyl-L-lysine + Acyl-carrier protein (R12428, EC 2.3.1.181). Catalysed by lipoyl(octanoyl) transferase: lipB.
4. [Glycine cleavage system H]-N6-octanoyl-L-lysine <=> Dihydrolipoylprotein. [Glycine cleavage system H]-N6-octanoyl-L-lysine + [Fe-S] cluster scaffold protein carrying a [4Fe-4S]2+ cluster + 2 S-Adenosyl-L-methionine + 2 Reduced [2Fe-2S] ferredoxin + 8 H+ <=> Dihydrolipoylprotein + [Fe-S] cluster scaffold protein + 2 Hydrogen sulfide + 4 Fe2+ + 2 L-Methionine + 2 5'-Deoxyadenosine + 2 Oxidized [2Fe-2S] ferredoxin (R12424, EC 2.8.1.8). Catalysed by lipoyl synthase: lipA.

Adenine ribonucleotide biosynthesis, IMP => ADP,ATP (module M00049, complete in this genome):
1. IMP <=> N6-(1,2-Dicarboxyethyl)-AMP. Reaction R01135.
2. N6-(1,2-Dicarboxyethyl)-AMP <=> AMP. N6-(1,2-Dicarboxyethyl)-AMP <=> Fumarate + AMP (R01083, EC 4.3.2.2). Catalysed by adenylosuccinate lyase: purB.
3. AMP <=> ADP. ATP + AMP <=> 2 ADP (R00127, EC 2.7.4.3). Catalysed by adenylate kinase: adk (LG409_03310).
4. ADP <=> ATP. ATP + NDP <=> ADP + Nucleoside triphosphate (R00331, EC 2.7.4.6). Catalysed by nucleoside-diphosphate kinase: ndk.

Ectoine biosynthesis, aspartate => ectoine (module M00033, complete in this genome):
1. L-Aspartate <=> 4-Phospho-L-aspartate. Reaction R00480.
2. 4-Phospho-L-aspartate <=> L-Aspartate 4-semialdehyde. Reaction R02291 (asd), as in step 2 of module M00016.
3. L-Aspartate 4-semialdehyde <=> L-2,4-Diaminobutanoate. L-Glutamate + L-Aspartate 4-semialdehyde <=> 2-Oxoglutarate + L-2,4-Diaminobutanoate (R06977, EC 2.6.1.76). Catalysed by diaminobutyrate-2-oxoglutarate transaminase: ectB (LG409_08840).
4. L-2,4-Diaminobutanoate <=> N(gamma)-Acetyldiaminobutyrate. L-2,4-Diaminobutanoate + Acetyl-CoA <=> N(gamma)-Acetyldiaminobutyrate + CoA (R06978, EC 2.3.1.178). Catalysed by L-2,4-diaminobutyric acid acetyltransferase: ectA (LG409_08835).
5. N(gamma)-Acetyldiaminobutyrate <=> Ectoine. Reaction R06979.

Entner-Doudoroff pathway, glucose-6P => glyceraldehyde-3P + pyruvate (module M00008, complete in this genome):
1. beta-D-Glucose 6-phosphate <=> D-Glucono-1,5-lactone 6-phosphate. beta-D-Glucose 6-phosphate + NADP+ <=> D-Glucono-1,5-lactone 6-phosphate + NADPH + H+ (R02736, EC 1.1.1.363, 1.1.1.49). Catalysed by glucose-6-phosphate 1-dehydrogenase: zwf (LG409_10660).
2. D-Glucono-1,5-lactone 6-phosphate <=> 6-Phospho-D-gluconate. D-Glucono-1,5-lactone 6-phosphate + H2O <=> 6-Phospho-D-gluconate (R02035, EC 3.1.1.31). Catalysed by 6-phosphogluconolactonase: pgl (LG409_10655).
3. 6-Phospho-D-gluconate <=> 2-Dehydro-3-deoxy-6-phospho-D-gluconate. 6-Phospho-D-gluconate <=> 2-Dehydro-3-deoxy-6-phospho-D-gluconate + H2O (R02036, EC 4.2.1.12). Catalysed by phosphogluconate dehydratase: edd (LG409_10625).
4. 2-Dehydro-3-deoxy-6-phospho-D-gluconate <=> D-Glyceraldehyde 3-phosphate + Pyruvate. Reaction R05605.

Leucine biosynthesis, 2-oxoisovalerate => 2-oxoisocaproate (module M00432, complete in this genome):
1. 3-Methyl-2-oxobutanoic acid + Acetyl-CoA <=> alpha-Isopropylmalate. Reaction R01213.
2. alpha-Isopropylmalate => (2R,3S)-3-Isopropylmalate. alpha-Isopropylmalate <=> 2-Isopropylmaleate + H2O (R03968, EC 4.2.1.33). Catalysed by 3-isopropylmalate/(R)-2-methylmalate dehydratase large subunit: leuC (LG409_09955), leuC (LG409_15175); 3-isopropylmalate/(R)-2-methylmalate dehydratase small subunit: leuD (LG409_09950), leuD (LG409_15170). Then: (2R,3S)-3-Isopropylmalate <=> 2-Isopropylmaleate + H2O (R04001, EC 4.2.1.33). Catalysed by 3-isopropylmalate/(R)-2-methylmalate dehydratase large subunit: leuC; 3-isopropylmalate/(R)-2-methylmalate dehydratase small subunit: leuD.
3. (2R,3S)-3-Isopropylmalate <=> 4-Methyl-2-oxopentanoate. (2R,3S)-3-Isopropylmalate + NAD+ <=> (2S)-2-Isopropyl-3-oxosuccinate + NADH + H+ (R04426, EC 1.1.1.85). Catalysed by 3-isopropylmalate dehydrogenase: leuB (LG409_09945). Then: 4-Methyl-2-oxopentanoate + CO2 <=> (2S)-2-Isopropyl-3-oxosuccinate (R01652). Non-enzymatic.

Phthalate degradation, phthalate => protocatechuate (module M00623, complete in this genome):
1. Phthalate <=> cis-4,5-Dihydroxycyclohexa-1(6),2-diene-1,2-dicarboxylate. Phthalate + Oxygen + NADH + H+ <=> cis-4,5-Dihydroxycyclohexa-1(6),2-diene-1,2-dicarboxylate + NAD+ (R03630, EC 1.14.12.7). Catalysed by phthalate 4,5-dioxygenase: LG409_17180; phthalate 4,5-dioxygenase reductase component: LG409_17135.
2. cis-4,5-Dihydroxycyclohexa-1(6),2-diene-1,2-dicarboxylate <=> 4,5-Dihydroxyphthalate. cis-4,5-Dihydroxycyclohexa-1(6),2-diene-1,2-dicarboxylate + NAD+ <=> 4,5-Dihydroxyphthalate + NADH + H+ (R05275, EC 1.3.1.64). Catalysed by phthalate 4,5-cis-dihydrodiol dehydrogenase: LG409_17140.
3. 4,5-Dihydroxyphthalate <=> 3,4-Dihydroxybenzoate. 4,5-Dihydroxyphthalate <=> 3,4-Dihydroxybenzoate + CO2 (R01635, EC 4.1.1.55). Catalysed by 4,5-dihydroxyphthalate decarboxylase: LG409_17175.

dTDP-L-Rha biosynthesis, Glc-1P => dTDP-L-Rha (module M00793, complete in this genome):
1. D-Glucose 1-phosphate <=> dTDP-glucose. dTTP + D-Glucose 1-phosphate <=> Diphosphate + dTDP-glucose (R02328, EC 2.7.7.24). Catalysed by glucose-1-phosphate thymidylyltransferase: rfbA (LG409_06145).
2. dTDP-glucose <=> dTDP-4-oxo-6-deoxy-D-glucose. dTDP-glucose <=> dTDP-4-oxo-6-deoxy-D-glucose + H2O (R06513, EC 4.2.1.46). Catalysed by dTDP-glucose 4,6-dehydratase: rfbB (LG409_06130).
3. dTDP-4-oxo-6-deoxy-D-glucose <=> dTDP-4-dehydro-beta-L-rhamnose (R06514, EC 5.1.3.13). Catalysed by dTDP-4-dehydrorhamnose 3,5-epimerase: rfbC (LG409_06150).
4. dTDP-4-dehydro-beta-L-rhamnose <=> dTDP-L-rhamnose. Reaction R02777.

Ectoine degradation, ectoine => aspartate (module M00919, complete in this genome):
1. Ectoine <=> N(alpha)-Acetyl-L-2,4-diaminobutyrate. Ectoine + H2O <=> N(alpha)-Acetyl-L-2,4-diaminobutyrate (R09800, EC 3.5.4.44). Catalysed by ectoine hydrolase: doeA (LG409_03910).
2. N(alpha)-Acetyl-L-2,4-diaminobutyrate <=> L-2,4-Diaminobutanoate. N(alpha)-Acetyl-L-2,4-diaminobutyrate + H2O <=> L-2,4-Diaminobutanoate + Acetate (R09801, EC 3.5.1.125). Catalysed by N2-acetyl-L-2,4-diaminobutanoate deacetylase: doeB (LG409_03915).
3. L-2,4-Diaminobutanoate <=> L-Aspartate 4-semialdehyde. Reaction R06977 (ectB), as in step 3 of module M00033.
4. L-Aspartate 4-semialdehyde <=> L-Aspartate. Reaction R09805.

CMP-KDO biosynthesis, ribulose-5P => CMP-KDO (module M00063, complete in this genome):
1. D-Ribulose 5-phosphate <=> D-Arabinose 5-phosphate. Reaction R01530.
2. D-Arabinose 5-phosphate <=> 3-Deoxy-D-manno-octulosonate 8-phosphate. 3-Deoxy-D-manno-octulosonate 8-phosphate + Orthophosphate <=> Phosphoenolpyruvate + D-Arabinose 5-phosphate + H2O (R03254, EC 2.5.1.55). Catalysed by 2-dehydro-3-deoxyphosphooctonate aldolase (KDO 8-P synthase): kdsA (LG409_12390), kdsA (LG409_14500).
3. 3-Deoxy-D-manno-octulosonate 8-phosphate <=> 3-Deoxy-D-manno-octulosonate. Reaction R03350.
4. 3-Deoxy-D-manno-octulosonate <=> CMP-3-deoxy-D-manno-octulosonate. CTP + 3-Deoxy-D-manno-octulosonate <=> Diphosphate + CMP-3-deoxy-D-manno-octulosonate (R03351, EC 2.7.7.38). Catalysed by 3-deoxy-manno-octulosonate cytidylyltransferase (CMP-KDO synthetase): kdsB (LG409_07270).

Glutathione biosynthesis, glutamate => glutathione (module M00118, complete in this genome):
1. L-Glutamate <=> gamma-L-Glutamyl-L-cysteine. ATP + L-Glutamate + L-Cysteine <=> ADP + Orthophosphate + gamma-L-Glutamyl-L-cysteine (R00894, EC 6.3.2.2). Catalysed by glutamate---cysteine ligase: gshA (LG409_05975).
2. gamma-L-Glutamyl-L-cysteine <=> Glutathione. ATP + gamma-L-Glutamyl-L-cysteine + Glycine <=> ADP + Orthophosphate + Glutathione (R00497, EC 6.3.2.3). Catalysed by glutathione synthase: gshB (LG409_00220).

Proline biosynthesis, glutamate => proline (module M00015, complete in this genome):
1. L-Glutamate <=> L-Glutamyl 5-phosphate. ATP + L-Glutamate <=> ADP + L-Glutamyl 5-phosphate (R00239, EC 2.7.2.11). Catalysed by glutamate 5-kinase: proB (LG409_01460).
2. L-Glutamyl 5-phosphate <=> L-Glutamate 5-semialdehyde. Reaction R03313.
3. L-Glutamate 5-semialdehyde <=> (S)-1-Pyrroline-5-carboxylate. L-Glutamate 5-semialdehyde <=> (S)-1-Pyrroline-5-carboxylate + H2O (R03314). Non-enzymatic.
4. (S)-1-Pyrroline-5-carboxylate <=> L-Proline. L-Proline + NADP+ <=> (S)-1-Pyrroline-5-carboxylate + NADPH + H+ (R01251, EC 1.5.1.2). Catalysed by pyrroline-5-carboxylate reductase: proC (LG409_01885).

Phosphatidylethanolamine (PE) biosynthesis, PA => PS => PE (module M00093, complete in this genome):
1. Phosphatidate <=> CDP-diacylglycerol. Reaction R01799.
2. CDP-diacylglycerol <=> Phosphatidylserine. CDP-diacylglycerol + L-Serine <=> CMP + Phosphatidylserine (R01800, EC 2.7.8.8). Catalysed by CDP-diacylglycerol---serine O-phosphatidyltransferase: pssA (LG409_02425).
3. Phosphatidylserine <=> Phosphatidylethanolamine. Phosphatidylserine <=> Phosphatidylethanolamine + CO2 (R02055, EC 4.1.1.65). Catalysed by phosphatidylserine decarboxylase: asd (LG409_06745).
